One subsystem of SRR9275141.asm1 (Gibbons-Lab/2021_microbiome_course_data), a genome-scale metabolic model of an organism or community that the file does not name: 3 reactions and 2 genes.
The model file names no subsystems; reactions are grouped by the subsystem or pathway that their identifiers have in BiGG, VMH, KEGG or MetaCyc, so a group may be only a fragment of its pathway.

1. L-aspartate oxidase, EC 1.4.1.21
   L-Aspartate + NAD+ -> 2 H+ + Iminoaspartate + NADH  (cytosol)
   Genes: k141_26_73

2. L-aspartate oxidase, EC 1.4.1.21
   L-Aspartate + NADP+ -> 2 H+ + Iminoaspartate + NADPH  (cytosol)
   Genes: k141_26_73

3. NAPRTase (rev), EC 2.4.2.11
   H+ + Nicotinate + 5-Phospho-alpha-D-ribose 1-diphosphate <-> Nicotinate D-ribonucleotide + Diphosphate  (cytosol)
   Genes: k141_45_167

Genes: k141_26_73, k141_45_167

Subsystem: Nicotinate and nicotinamide metabolism